A KEGG organism pathway
Organism: Listeria monocytogenes L99 (serotype 4a) (Prokaryotes > Bacteria > Bacilli > Listeria)
The steps and any description are KEGG's general ones. This genome's genes are matched to them by orthology.

[Reaction sequence 1]
Step 1: 5-Phospho-alpha-D-ribose 1-diphosphate <=> 1-(5-Phospho-D-ribosyl)-ATP. 1-(5-Phospho-D-ribosyl)-ATP + Diphosphate <=> ATP + 5-Phospho-alpha-D-ribose 1-diphosphate (R01071, EC 2.4.2.17). Catalysed by ATP phosphoribosyltransferase: hisG (lmo4a_0583); ATP phosphoribosyltransferase regulatory subunit: hisZ (lmo4a_0584).
Step 2: 1-(5-Phospho-D-ribosyl)-ATP => Phosphoribosyl-AMP. 1-(5-Phospho-D-ribosyl)-ATP + H2O <=> Phosphoribosyl-AMP + Diphosphate (R04035, EC 3.6.1.31). Catalysed by phosphoribosyl-ATP pyrophosphohydrolase: hisE (lmo4a_0576).
Step 3: Phosphoribosyl-AMP => 5-(5-Phospho-D-ribosylaminoformimino)-1-(5-phosphoribosyl)-imidazole-4-carboxamide. Phosphoribosyl-AMP + H2O <=> 5-(5-Phospho-D-ribosylaminoformimino)-1-(5-phosphoribosyl)-imidazole-4-carboxamide (R04037, EC 3.5.4.19). Catalysed by phosphoribosyl-AMP cyclohydrolase: hisI (lmo4a_0577).
Step 4: 5-(5-Phospho-D-ribosylaminoformimino)-1-(5-phosphoribosyl)-imidazole-4-carboxamide <=> N-(5'-Phospho-D-1'-ribulosylformimino)-5-amino-1-(5''-phospho-D-ribosyl)-4-imidazolecarboxamide (R04640, EC 5.3.1.16). Catalysed by phosphoribosylformimino-5-aminoimidazole carboxamide ribotide isomerase: hisA (lmo4a_0579).
Step 5: N-(5'-Phospho-D-1'-ribulosylformimino)-5-amino-1-(5''-phospho-D-ribosyl)-4-imidazolecarboxamide => D-erythro-1-(Imidazol-4-yl)glycerol 3-phosphate. N-(5'-Phospho-D-1'-ribulosylformimino)-5-amino-1-(5''-phospho-D-ribosyl)-4-imidazolecarboxamide + L-Glutamine <=> D-erythro-1-(Imidazol-4-yl)glycerol 3-phosphate + 1-(5'-Phosphoribosyl)-5-amino-4-imidazolecarboxamide + L-Glutamate (R04558, EC 4.3.2.10). Catalysed by imidazole glycerol-phosphate synthase subunit HisF: hisF (lmo4a_0578); imidazole glycerol-phosphate synthase subunit HisH: hisH (lmo4a_0580).
Step 6: D-erythro-1-(Imidazol-4-yl)glycerol 3-phosphate => 3-(Imidazol-4-yl)-2-oxopropyl phosphate. D-erythro-1-(Imidazol-4-yl)glycerol 3-phosphate <=> 3-(Imidazol-4-yl)-2-oxopropyl phosphate + H2O (R03457, EC 4.2.1.19). Catalysed by imidazoleglycerol-phosphate dehydratase: hisB (lmo4a_0581).
Step 7: 3-(Imidazol-4-yl)-2-oxopropyl phosphate <=> L-Histidinol phosphate. L-Histidinol phosphate + 2-Oxoglutarate <=> 3-(Imidazol-4-yl)-2-oxopropyl phosphate + L-Glutamate (R03243, EC 2.6.1.9). Catalysed by histidinol-phosphate aminotransferase: hisC (lmo4a_1982).
Step 8: L-Histidinol phosphate => L-Histidinol. L-Histidinol phosphate + H2O <=> L-Histidinol + Orthophosphate (R03013, EC 3.1.3.15). Catalysed by histidinol-phosphatase (PHP family): hisJ (lmo4a_0585).
Step 9: L-Histidinol => L-Histidinal. L-Histidinol + NAD+ <=> L-Histidinal + NADH + H+ (R03012, EC 1.1.1.23). Catalysed by histidinol dehydrogenase: hisD (lmo4a_0582).
Step 10: L-Histidinal => L-Histidine. L-Histidinal + H2O + NAD+ <=> L-Histidine + NADH + H+ (R01163, EC 1.1.1.23). Catalysed by histidinol dehydrogenase: hisD.

Name of this pathway: Histidine metabolism - Listeria monocytogenes L99 (serotype 4a)
KEGG pathway lml00340
Class: Metabolism > Amino acid metabolism

[Modules complete in this genome]
  Histidine biosynthesis, PRPP => histidine (M00026)
